Streptomycin biosynthesis in Thermobaculum terrenum (strain ATCC BAA-798 / YNP1)
Subsystem of Path2Models BMID000000141344, a genome-scale metabolic model of Thermobaculum terrenum (strain ATCC BAA-798 / YNP1). It holds 6 reactions and 12 genes.
The model assigns no subsystems; reactions are grouped by the KEGG pathway of their KEGG reaction, so a group may be only a fragment of its pathway. Arrows are two-way because the pipeline did not curate directions.

reaction | equation | compartment | EC | gene rule | PMID
ATP:D-glucose 6-phosphotransferase | H(+) + beta-D-glucose 6-phosphate(2-) + ADP <-> ATP + D-glucopyranose | intracellular | 2.7.1.1, 2.7.1.2 | Tter_0018 or Tter_1197 or Tter_2139 | -
1D-myo-inositol-3-phosphate lyase (isomerizing) | beta-D-glucose 6-phosphate(2-) <-> 1D-myo-inositol 3-phosphate(2-) | intracellular | 5.5.1.4 | Tter_0394 or MetaCyc_GHMJ_401_MONOMER | -
1D-myo-Inositol 3-phosphate phosphohydrolase | H2O + 1D-myo-inositol 3-phosphate(2-) <-> myo-inositol + phosphate | intracellular | 3.1.3.25 | Tter_0603 or Tter_1219 or MetaCyc_GHMJ_2264_MONOMER | -
myo-Inositol:NAD+ 2-oxidoreductase | H(+) + NADH(2-) + 2,4,6/3,5-pentahydroxycyclohexanone <-> myo-inositol + NAD(+) | intracellular | 1.1.1.18 | Tter_1523 or Tter_1526 | -
dTDPglucose 4,6-hydro-lyase | H2O + dTDP-4-dehydro-6-deoxy-alpha-D-glucose <-> dTDP-alpha-D-glucose | intracellular | 4.2.1.46 | Tter_1182 | -
dTTP:alpha-D-glucose-1-phosphate thymidylyltransferase | H(+) + diphosphate(3-) + dTDP-alpha-D-glucose <-> H(+) + dTTP(3-) + alpha-D-glucose 1-phosphate(2-) | intracellular | 2.7.7.24, 2.7.7.33 | Tter_1304 | -

Genes: Tter_0018, Tter_1197, Tter_2139, Tter_0603, Tter_1219, MetaCyc_GHMJ_2264_MONOMER, Tter_0394, MetaCyc_GHMJ_401_MONOMER, Tter_1182, Tter_1304, Tter_1523, Tter_1526